Glycine, serine and threonine metabolism in an organism or community that the file does not name
Subsystem of bin36.mdl (vicru93/Community-scale-metabolic-modelling-in-AD), a genome-scale metabolic model of an organism or community that the file does not name. It holds 15 reactions and 31 genes.
The model file names no subsystems; reactions are grouped by the subsystem or pathway that their identifiers have in BiGG, VMH, KEGG or MetaCyc, so a group may be only a fragment of its pathway.

1. ATP:L-aspartate 4-phosphotransferase (rxn00337_c0), EC 2.7.2.4
   ATP + L-Aspartate <-> ADP + 4-Phospho-L-aspartate  (cytosol)
   Genes: bin36_SPAdes_re-assembly_contigs.fa_assembly.RAST.CDS.924 and bin36_SPAdes_re-assembly_contigs.fa_assembly.RAST.CDS.924_mRNA

2. L-Aspartate-4-semialdehyde:NADP+ oxidoreductase (phosphorylating) (rxn01643_c0), EC 1.2.1.11
   NADPH + H+ + 4-Phospho-L-aspartate -> NADP + Phosphate + L-Aspartate4-semialdehyde  (cytosol)
   Genes: bin36_SPAdes_re-assembly_contigs.fa_assembly.RAST.CDS.90_mRNA and bin36_SPAdes_re-assembly_contigs.fa_assembly.RAST.CDS.90

3. L-Homoserine:NAD+ oxidoreductase (rxn01301_c0), EC 1.1.1.3
   NAD + L-Homoserine <-> NADH + H+ + L-Aspartate4-semialdehyde  (cytosol)
   Genes: bin36_SPAdes_re-assembly_contigs.fa_assembly.RAST.CDS.923 and bin36_SPAdes_re-assembly_contigs.fa_assembly.RAST.CDS.923_mRNA

4. L-Homoserine:NADP+ oxidoreductase (rxn01302_c0), EC 1.1.1.3
   NADP + L-Homoserine <-> NADPH + H+ + L-Aspartate4-semialdehyde  (cytosol)
   Genes: bin36_SPAdes_re-assembly_contigs.fa_assembly.RAST.CDS.923 and bin36_SPAdes_re-assembly_contigs.fa_assembly.RAST.CDS.923_mRNA

5. 3-Phospho-D-glycerate:NAD+ 2-oxidoreductase (rxn01101_c0), EC 1.1.1.95
   NAD + 3-Phosphoglycerate <-> NADH + H+ + 3-Phosphonooxypyruvate  (cytosol)
   Genes: bin36_SPAdes_re-assembly_contigs.fa_assembly.RAST.CDS.881_mRNA and bin36_SPAdes_re-assembly_contigs.fa_assembly.RAST.CDS.881 and bin36_SPAdes_re-assembly_contigs.fa_assembly.RAST.CDS.871 and bin36_SPAdes_re-assembly_contigs.fa_assembly.RAST.CDS.871_mRNA

6. choline dehydrogenase (rxn10770_c0), EC 1.1.1.1
   NAD + Choline <-> NADH + H+ + Betaine aldehyde  (cytosol)
   Genes: bin36_SPAdes_re-assembly_contigs.fa_assembly.RAST.CDS.2675_mRNA and bin36_SPAdes_re-assembly_contigs.fa_assembly.RAST.CDS.2675 and bin36_SPAdes_re-assembly_contigs.fa_assembly.RAST.CDS.519 and bin36_SPAdes_re-assembly_contigs.fa_assembly.RAST.CDS.519_mRNA

7. Creatine amidinohydrolase (rxn01142_c0), EC 3.5.3.3
   Urea + Sarcosine -> H2O + Creatine  (cytosol)

8. S-Adenosyl-L-methionine:guanidinoacetate N-methyltransferase (rxn01373_c0), EC 2.1.1.2
   Creatine + S-Adenosyl-homocysteine + H+ -> Glycocyamine + S-Adenosyl-L-methionine  (cytosol)

9. L-Arginine:glycine amidinotransferase (rxn00404_c0), EC 2.1.4.1
   Ornithine + Glycocyamine -> Glycine + L-Arginine  (cytosol)

10. 5,10-Methylenetetrahydrofolate:glycine hydroxymethyltransferase (rxn00692_c0), EC 2.1.2.1
   H2O + Glycine + 5-10-Methylenetetrahydrofolate <-> L-Serine + Tetrahydrofolate  (cytosol)
   Genes: bin36_SPAdes_re-assembly_contigs.fa_assembly.RAST.CDS.2115 and bin36_SPAdes_re-assembly_contigs.fa_assembly.RAST.CDS.2115_mRNA

11. L-serine ammonia-lyase (rxn00165_c0), EC 4.3.1.19, 4.3.1.17
   L-Serine -> NH3 + Pyruvate  (cytosol)
   Genes: bin36_SPAdes_re-assembly_contigs.fa_assembly.RAST.CDS.856

12. L-serine hydro-lyase [adding 1-C-(indol-3-yl)glycerol 3-phosphate; L-tryptophan and glyceraldehyde-3-phosphate-forming] (rxn01964_c0), EC 4.2.1.20
   L-Serine + Indoleglycerol phosphate -> H2O + L-Tryptophan + Glyceraldehyde3-phosphate  (cytosol)
   Genes: bin36_SPAdes_re-assembly_contigs.fa_assembly.RAST.CDS.1281_mRNA and bin36_SPAdes_re-assembly_contigs.fa_assembly.RAST.CDS.1283 and bin36_SPAdes_re-assembly_contigs.fa_assembly.RAST.CDS.1283_mRNA and bin36_SPAdes_re-assembly_contigs.fa_assembly.RAST.CDS.1281

13. S-aminomethyldihydrolipoylprotein:(6S)-tetrahydrofolate aminomethyltransferase (ammonia-forming) (rxn06600_c0), EC 2.1.2.10
   Tetrahydrofolate + S-Aminomethyldihydrolipoylprotein -> NH3 + 5-10-Methylenetetrahydrofolate + Dihydrolipolprotein  (cytosol)
   Genes: bin36_SPAdes_re-assembly_contigs.fa_assembly.RAST.CDS.2037_mRNA and bin36_SPAdes_re-assembly_contigs.fa_assembly.RAST.CDS.2388 and bin36_SPAdes_re-assembly_contigs.fa_assembly.RAST.CDS.2037 and bin36_SPAdes_re-assembly_contigs.fa_assembly.RAST.CDS.2388_mRNA and bin36_SPAdes_re-assembly_contigs.fa_assembly.RAST.CDS.2387 and bin36_SPAdes_re-assembly_contigs.fa_assembly.RAST.CDS.2387_mRNA

14. glycine:lipoylprotein oxidoreductase (decarboxylating and acceptor-aminomethylating) (rxn06377_c0), EC 1.4.4.2
   Glycine + H+ + Lipoylprotein -> CO2 + S-Aminomethyldihydrolipoylprotein  (cytosol)
   Genes: (bin36_SPAdes_re-assembly_contigs.fa_assembly.RAST.CDS.2613_mRNA and bin36_SPAdes_re-assembly_contigs.fa_assembly.RAST.CDS.2613) or (bin36_SPAdes_re-assembly_contigs.fa_assembly.RAST.CDS.2389 and bin36_SPAdes_re-assembly_contigs.fa_assembly.RAST.CDS.2389_mRNA)

15. Succinyl-CoA:glycine C-succinyl-transferase(decarboxylating) (rxn00599_c0), EC 2.3.1.37
   Glycine + H+ + Succinyl-CoA -> CoA + CO2 + 5-Aminolevulinate  (cytosol)

Genes: bin36_SPAdes_re-assembly_contigs.fa_assembly.RAST.CDS.856, bin36_SPAdes_re-assembly_contigs.fa_assembly.RAST.CDS.924, bin36_SPAdes_re-assembly_contigs.fa_assembly.RAST.CDS.924_mRNA, bin36_SPAdes_re-assembly_contigs.fa_assembly.RAST.CDS.2115, bin36_SPAdes_re-assembly_contigs.fa_assembly.RAST.CDS.2115_mRNA, bin36_SPAdes_re-assembly_contigs.fa_assembly.RAST.CDS.923, bin36_SPAdes_re-assembly_contigs.fa_assembly.RAST.CDS.923_mRNA, bin36_SPAdes_re-assembly_contigs.fa_assembly.RAST.CDS.90_mRNA, bin36_SPAdes_re-assembly_contigs.fa_assembly.RAST.CDS.90, bin36_SPAdes_re-assembly_contigs.fa_assembly.RAST.CDS.2613_mRNA, bin36_SPAdes_re-assembly_contigs.fa_assembly.RAST.CDS.2613, bin36_SPAdes_re-assembly_contigs.fa_assembly.RAST.CDS.2389, bin36_SPAdes_re-assembly_contigs.fa_assembly.RAST.CDS.2389_mRNA, bin36_SPAdes_re-assembly_contigs.fa_assembly.RAST.CDS.881_mRNA, bin36_SPAdes_re-assembly_contigs.fa_assembly.RAST.CDS.881, bin36_SPAdes_re-assembly_contigs.fa_assembly.RAST.CDS.871, bin36_SPAdes_re-assembly_contigs.fa_assembly.RAST.CDS.871_mRNA, bin36_SPAdes_re-assembly_contigs.fa_assembly.RAST.CDS.2037_mRNA, bin36_SPAdes_re-assembly_contigs.fa_assembly.RAST.CDS.2388, bin36_SPAdes_re-assembly_contigs.fa_assembly.RAST.CDS.2037, bin36_SPAdes_re-assembly_contigs.fa_assembly.RAST.CDS.2388_mRNA, bin36_SPAdes_re-assembly_contigs.fa_assembly.RAST.CDS.2387, bin36_SPAdes_re-assembly_contigs.fa_assembly.RAST.CDS.2387_mRNA, bin36_SPAdes_re-assembly_contigs.fa_assembly.RAST.CDS.2675_mRNA, bin36_SPAdes_re-assembly_contigs.fa_assembly.RAST.CDS.2675, bin36_SPAdes_re-assembly_contigs.fa_assembly.RAST.CDS.519, bin36_SPAdes_re-assembly_contigs.fa_assembly.RAST.CDS.519_mRNA, bin36_SPAdes_re-assembly_contigs.fa_assembly.RAST.CDS.1281_mRNA, bin36_SPAdes_re-assembly_contigs.fa_assembly.RAST.CDS.1283, bin36_SPAdes_re-assembly_contigs.fa_assembly.RAST.CDS.1283_mRNA, bin36_SPAdes_re-assembly_contigs.fa_assembly.RAST.CDS.1281